Methane metabolism in Nocardia pseudobrasiliensis
Subsystem of 45979.5 (emmamglass/ProbioticsAndWomensHealth), a genome-scale metabolic model of Nocardia pseudobrasiliensis. It holds 18 reactions and 57 genes.
The model file names no subsystems; reactions are grouped by the subsystem or pathway that their identifiers have in BiGG, VMH, KEGG or MetaCyc, so a group may be only a fragment of its pathway.
Gene identifiers with a prefix, such as bts:Btus_1061, appear to be sequence matches in KEGG and can belong to other species.

- S-(Hydroxymethyl)glutathione + NAD ⇌ S-Formylglutathione + NADH + H+ in the cytosol. RXN-2962 (EC 1.-.-.-, 1.1.1.284), encoded by bts:Btus_1061.
- H2O + S-Formylglutathione ⇌ GSH + Formate + H+ in the cytosol. S-FORMYLGLUTATHIONE-HYDROLASE-RXN (EC 3.1.2.12), encoded by pox:MB84_14570 or abas:ACPOL_2275.
- NADP + Formate → NADPH + CO2 in the cytosol. Formate dehydrogenase (NADP+) (EC 1.17.1.10, 1.2.1.43), encoded by gpi:GPICK_13835.
- CoM-S-S-CoB + Dihydromethanophenazine ⇌ HTP + Methanophenazine + CoM in the cytosol. Coenzyme B:coenzyme M:methanophenazine oxidoreductase (EC 1.8.98.1), encoded by nsd:BST91_05265.
- L-Glutamate + Methanamine ⇌ N-Methyl-L-glutamate + NH3 in the cytosol. Methylamine:L-glutamate N-methyltransferase (EC 2.1.1.21), encoded by tvr:TVD_07390 or smd:Smed_6008.
- (2S)-2-(phosphonatooxy)propanoate + GTP ⇌ lactyl-(2)-diphospho-(5')-guanosine + PPi in the cytosol. GTP:2-phospho-L-lactate guanylyltransferase (EC 2.7.7.68), encoded by ntp:CRH09_28310.
- 7,8-didemethyl-8-hydroxy-5-deazariboflavin + lactyl-(2)-diphospho-(5')-guanosine → 10-[(2S,3S,4R)-5-{[(1S)-1-carboxylatoethyl phosphonato]oxy}-2,3,4-trihydroxypentyl]-8-hydroxy- 2,4-dioxo-2H,3H,4H,10H-pyrimido[4,5-b]quinolin-3-ide + H+ + GMP in the cytosol. (2S)-Lactyl-2-Diphospho-5'-Guanosine:7,8-Didemethyl-8-Hydroxy-5-Deazariboflavin Lactylphosphotransferase (EC 2.7.8.28), encoded by ntp:CRH09_32620.
- 10-[(2S,3S,4R)-5-{[(1S)-1-carboxylatoethyl phosphonato]oxy}-2,3,4-trihydroxypentyl]-8-hydroxy- 2,4-dioxo-2H,3H,4H,10H-pyrimido[4,5-b]quinolin-3-ide + L-Glutamate + GTP → Coenzyme F420-1 + Phosphate + GDP + H+ in the cytosol. L-glutamate:coenzyme F420-0 ligase (GDP-forming) (EC 6.3.2.31), encoded by pud:G9Q38_02375 or mdr:MDOR_09060 or ntp:CRH09_32615 or rub:GBA63_07130.
- Coenzyme F420-1 + L-Glutamate + GTP → Phosphate + GDP + H+ + Coenzyme F420 in the cytosol. L-glutamate:coenzyme F420-1 ligase (GDP-forming) (EC 6.3.2.34), encoded by pud:G9Q38_02375 or mdr:MDOR_09060 or ntp:CRH09_32615 or rub:GBA63_07130.
- Reduced coenzyme F420 + 5,10-Methylenetetrahydromethanopterin ⇌ Coenzyme F420 + 5-Methyl-H4MPT + H+ in the cytosol. 5,10-Methylenetetrahydromethanopterin:coenzyme-F420 oxidoreductase (EC 1.5.98.2, 1.5.99.11), encoded by src:M271_09195 or halq:Hrr1229_013655 or bsol:FSW04_00070 or erz:ER308_12970 or salr:FQU85_03600 or haln:B4589_005885 or tcu:Tcur_0507 or cman:A9D14_14795 or cet:B8281_01045 or kbs:EPA93_08325 or mthr:MSTHT_2388 or agm:DCE93_00245 or nno:NONO_c58860 or sls:SLINC_2815 or hla:Hlac_1680 or fpl:Ferp_0743 or cceu:CBR64_10955 or mit:OCO_13230 or noz:DMB37_02885 or mtp:Mthe_0205 or mja:MJ_1534 or csu:CSUB_C1712 or oek:FFI11_002680 or mvq:MYVA_2357 or celz:E5225_03090 or mthn:4412656_00262 or ast:Asulf_02156 or sti:Sthe_2316 or csu:CSUB_C1220 or nvn:NVIE_004930.
- H+ + Coenzyme F420 + H2 ⇌ Reduced coenzyme F420 in the cytosol. Hydrogen:Coenzyme F420 Oxidoreductase (EC 1.12.98.1), encoded by mbg:BN140_1379 or mpi:Mpet_0591.
- Glycerone-phosphate + Glyceraldehyde3-phosphate ⇌ D-fructose-1,6-bisphosphate in the cytosol. Fructose-Bisphosphate Aldolase, Putative (EC 4.1.2.13), encoded by ntp:CRH09_37320 or ntp:CRH09_37920.
- ATP + D-fructose-6-phosphate ⇌ D-fructose-1,6-bisphosphate + ADP + H+ in the cytosol. Phosphofructokinase (EC 2.7.1.11), encoded by nno:NONO_c48820 or ntp:CRH09_28585.
- H2O + D-fructose-1,6-bisphosphate ⇌ Phosphate + D-fructose-6-phosphate in the cytosol. Fructose-1,6-Bisphosphatase, Putative / D-Fructose-1,6-Bisphosphate 1-Phosphohydrolase, Putative / Fbpase, Putative (EC 3.1.3.11), encoded by ntp:CRH09_33825 or ntp:CRH09_18005.
- H4MPT + L-Serine ⇌ H2O + Glycine + 5,10-Methylenetetrahydromethanopterin in the cytosol. 5,10-methylenetetrahydromethanopterin:glycine hydroxymethyltransferase (EC 2.1.2.-, 2.1.2.1), encoded by nno:NONO_c65460 or aji:C0Z10_10315.
- H+ + 3-Sulfopyruvate → CO2 + Sulfoacetaldehyde in the cytosol. Sulfopyruvate Carboxy-Lyase (EC 4.1.1.79), encoded by ntp:CRH09_32485 or ntp:CRH09_32490.
- H2O + 2 S-Adenosyl-L-methionine + p-hydroxyphenylpyruvate + 4--1-D-Ribitylamino-5-aminouracil → NH3 + 2 L-Methionine + 3 H+ + Oxalate + 2 5'-Deoxyadenosine + 7,8-didemethyl-8-hydroxy-5-deazariboflavin in the cytosol. 4-hydroxyphenylpyruvate:5-amino-6-(D-ribitylamino)uracil 4-hydroxybenzyltransferase (EC 2.5.1.77), encoded by ntp:CRH09_33525.
- (2R)-Phosphosulfolactate + H2O → (2R)-3-Sulfolactate + Phosphate in the cytosol. (R)-2-phospho-3-sulfolactate phosphohydrolase (EC 3.1.3.71), encoded by nah:F5544_25160.